One subsystem of Generated by homology with MetaCyc database (JunGeng/Microbiota-D3), a genome-scale metabolic model of an organism or community that the file does not name: 3 reactions and 2 genes.

- ATP + dTMP => ADP + dTDP in the system. thymidylate kinase;dTMP kinase (EC 2.7.4.12, 2.7.4.13, 2.7.4.9), encoded by WP_025016438.1.
- ATP + dTDP => ADP + dTTP in the system. dTDP kinase (EC 2.7.4.6), encoded by WP_025015993.1.
- ATP + dCDP => ADP + dCTP in the system. dCDP kinase (EC 2.7.4.6), encoded by WP_025015993.1.

Genes: WP_025016438.1, WP_025015993.1

Subsystem: pyrimidine deoxyribonucleotides de novo biosynthesis III